Reactions with no subsystem in Lacticaseibacillus rhamnosus (part 1 of 2)
Subsystem of Lactobacillus rhamnosus 51B (Tjmoutinho/Lactobacillus), a genome-scale metabolic model of Lacticaseibacillus rhamnosus. It holds 296 reactions and 219 genes.

- H2O + N-Acyl-L-aspartate <-> L-Aspartate + Carboxylic acid in the cytosol. N-Acyl-L-aspartate amidohydrolase (EC 3.5.1.15), encoded by 1408180_._3_._peg_._1348.
- H2O + gly-asp-L <-> Glycine + L-Aspartate in the cytosol. aminopeptidase (EC 3.4.13.18), encoded by 1408180_._3_._peg_._224 or (1408180_._3_._peg_._2491 or 1408180_._3_._peg_._2867).
- H2O + Gly-Phe <-> Glycine + L-Phenylalanine in the cytosol. Gly-Phe aminopeptidase (EC 3.4.11.2), encoded by 1408180_._3_._peg_._224 or (1408180_._3_._peg_._2491 or 1408180_._3_._peg_._2867).
- H2O + L-alanylglycine <-> Glycine + L-Alanine in the cytosol. aminopeptidase (EC 3.4.13.18), encoded by 1408180_._3_._peg_._224 or (1408180_._3_._peg_._2491 or 1408180_._3_._peg_._2867).
- H2O + Gly-Tyr <-> Glycine + L-Tyrosine in the cytosol. Gly-Try aminopeptidase (EC 3.4.11.2), encoded by 1408180_._3_._peg_._224 or (1408180_._3_._peg_._2491 or 1408180_._3_._peg_._2867).
- H2O + Gly-Gln <-> Glycine + L-Glutamine in the cytosol. aminopeptidase (EC 3.4.13.18), encoded by 1408180_._3_._peg_._224 or (1408180_._3_._peg_._2491 or 1408180_._3_._peg_._2867).
- H2O + Gly-Cys <-> Glycine + L-Cysteine in the cytosol. Gly-Cys aminopeptidase (EC 3.4.11.2), encoded by 1408180_._3_._peg_._224 or (1408180_._3_._peg_._2491 or 1408180_._3_._peg_._2867).
- H2O + gly-glu-L <-> L-Glutamate + Glycine in the cytosol. methionyl aminopeptidase, encoded by 1408180_._3_._peg_._224 or (1408180_._3_._peg_._2491 or 1408180_._3_._peg_._2867).
- ATP + L-Glutamate + 10-Formyltetrahydrofolate -> ADP + Phosphate + H+ + 10-Formyl-THF-L-glutamate in the cytosol. 10-Formyltetrahydrofolate:L-glutamate ligase (ADP-forming) (EC 6.3.2.12, 6.3.2.17), encoded by 1408180_._3_._peg_._386 and 1408180_._3_._peg_._386.
- H2O + ala-L-glu-L <-> L-Glutamate + L-Alanine in the cytosol. methionyl aminopeptidase, encoded by 1408180_._3_._peg_._224 or (1408180_._3_._peg_._2491 or 1408180_._3_._peg_._2867).
- 2-Oxoglutarate + 4-Hydroxy-L-glutamate <-> L-Glutamate + 4-Hydroxy-2-oxoglutarate in the cytosol. 4-Hydroxy-L-glutamate:2-oxoglutarate aminotransferase (EC 2.6.1.23), encoded by 1408180_._3_._peg_._2868 or 1408180_._3_._peg_._626.
- ATP + L-Glutamate + H+ <-> ADP + L-Glutamyl 1-phosphate in the cytosol. ATP:L-glutamate 1-phosphotransferase (EC 2.7.2.13), encoded by 1408180_._3_._peg_._105.
- 41.2914 ATP + 0.00793966 NAD + 0.00793966 NADP + 0.00793966 CoA + 0.00793966 FAD + 0.00793966 Pyridoxal phosphate + 0.00793966 S-Adenosyl-L-methionine + 0.261005 L-Glutamate + 0.00793966 Heme + 0.00793966 Mn2+ + 0.409331 Glycine + 0.00793966 Zn2+ + 0.267561 L-Alanine + 0.0424026 GTP + 0.323695 L-Lysine + 0.148326 L-Aspartate + 0.00793966 GSH + 0.00793966 Sulfate + 0.193398 L-Arginine + 0.0261242 CTP + 0.261005 L-Glutamine + 0.216753 L-Serine + 0.00793966 TPP + 0.00793966 Cu2+ + 0.113498 L-Methionine + 0.0282247 UTP + 0.00793966 Ca2+ + 0.0544956 L-Tryptophan + 0.176189 L-Phenylalanine + 41.257 H+ + 0.11104 L-Tyrosine + 0.056954 L-Cysteine + 0.00793966 Tetrahydrofolate + 0.00793966 Cl- + 0.34746 L-Leucine + 0.0143509 dATP + 0.00793966 Putrescine + 0.0819482 L-Histidine + 0.161028 L-Proline + 0.148326 L-Asparagine + 0.00793966 Co2+ + 0.307716 L-Valine + 0.186842 L-Threonine + 0.00793966 Calomide + 0.00793966 10-Formyltetrahydrofolate + 0.00793966 K+ + 0.00793966 Riboflavin + 0.0125234 dGTP + 0.00793966 Mg + 0.00793966 Spermidine + 0.270429 L-Isoleucine + 0.00793966 5-Methyltetrahydrofolate + 0.0125234 dCTP + 0.0143509 TTP + 0.00793966 Siroheme + 0.00180606 Bactoprenyl diphosphate + 0.00793966 Fe2+ + 0.00793966 fe3 + 0.00180606 tcam + 0.00793966 ACP + 0.00793966 2-Demethylmenaquinone 8 + 0.00793966 Menaquinone 8 + 0.00858713 phosphatidylethanolamine dioctadecanoyl + 0.00858713 Phosphatidylglycerol dioctadecanoyl + 0.00793966 Ubiquinone-8 + 0.00180606 Peptidoglycan polymer (n subunits) + 0.00180606 glycerol teichoic acid (n=45), linked, unsubstituted + 0.00180606 glycerol teichoic acid (n=45), linked, D-ala substituted + 0.00180606 glycerol teichoic acid (n=45), linked, glucose substituted + 0.00858713 Diisoheptadecanoylphosphatidylethanolamine + 0.00858713 Dianteisoheptadecanoylphosphatidylethanolamine + 0.00858713 Diisoheptadecanoylphosphatidylglycerol + 0.00858713 Dianteisoheptadecanoylphosphatidylglycerol + 0.00180606 Stearoyllipoteichoic acid (n=24), linked, unsubstituted + 0.00180606 Isoheptadecanoyllipoteichoic acid (n=24), linked, unsubstituted + 0.00180606 Anteisoheptadecanoyllipoteichoic acid (n=24), linked, unsubstituted + 0.00180606 Stearoyllipoteichoic acid (n=24), linked, glucose substituted + 0.00180606 Isoheptadecanoyllipoteichoic acid (n=24), linked, glucose substituted + 0.00180606 Anteisoheptadecanoyllipoteichoic acid (n=24), linked, glucose substituted + 0.00180606 Stearoyllipoteichoic acid (n=24), linked, N-acetyl-D-glucosamine + 0.00180606 Isoheptadecanoyllipoteichoic acid (n=24), linked, N-acetyl-D-glucosamine + 0.00180606 Anteisoheptadecanoyllipoteichoic acid (n=24), linked, N-acetyl-D-glucosamine + 0.00180606 Stearoyllipoteichoic acid (n=24), linked, D-alanine substituted + 0.00180606 Isoheptadecanoyllipoteichoic acid (n=24), linked, D-alanine substituted + 0.00180606 Anteisoheptadecanoyllipoteichoic acid (n=24), linked, D-alanine substituted + 0.00858713 Stearoylcardiolipin (B. subtilis) + 0.00858713 Isoheptadecanoylcardiolipin (B. subtilis) + 0.00858713 Anteisoheptadecanoylcardiolipin (B. subtilis) + Protein biosynthesis + DNA replication + RNA transcription -> 45.354 H2O + 41.257 ADP + 41.2491 Phosphate + 0.184895 PPi + 0.00793966 Dimethylbenzimidazole + 0.00793966 Cobinamide + Biomass + 0.00793966 apo-ACP + 0.00722423 Peptidoglycan polymer (n-1 subunits) in the cytosol. GramPositiveBiomass auto biomass, no gene assigned.
- Undecaprenyl-diphospho-N-acetylmuramoyl--N-acetylglucosamine-L-ala-D-glu-meso-2-6-diaminopimeloyl-D-ala-D-ala + Peptidoglycan polymer (n-1 subunits) <-> Bactoprenyl diphosphate + Peptidoglycan polymer (n subunits) in the cytosol. Peptidoglycan subunit synthesis, encoded by 1408180_._3_._peg_._1168 or 1408180_._3_._peg_._2584 or 1408180_._3_._peg_._620 or 1408180_._3_._peg_._621.
- Prenol-45n teichoic acid-alanine substituted + Peptidoglycan polymer (n-1 subunits) -> H+ + Undecaprenylphosphate + glycerol teichoic acid (n=45), linked, D-ala substituted in the cytosol. Teichoic acid (D-alanine substituted) export (EC 3.6.3.40), no gene assigned.
- Prenol-45n teichoic acid + Peptidoglycan polymer (n-1 subunits) -> H+ + Undecaprenylphosphate + glycerol teichoic acid (n=45), linked, unsubstituted in the cytosol. Teichoic acid (unsubstituted) export (EC 3.6.3.40), no gene assigned.
- Prenol-45n teichoic acid-glucose substituted + Peptidoglycan polymer (n-1 subunits) -> H+ + Undecaprenylphosphate + glycerol teichoic acid (n=45), linked, glucose substituted in the cytosol. Teichoic acid (glucose substituted) export (EC 3.6.3.40), no gene assigned.
- H2O + ala-L-Thr-L <-> L-Alanine + L-Threonine in the cytosol. methionyl aminopeptidase, encoded by 1408180_._3_._peg_._224 or (1408180_._3_._peg_._2491 or 1408180_._3_._peg_._2867).
- H2O + Ala-Gln <-> L-Alanine + L-Glutamine in the cytosol. aminopeptidase (EC 3.4.13.18), encoded by 1408180_._3_._peg_._224 or (1408180_._3_._peg_._2491 or 1408180_._3_._peg_._2867).
- H2O + ala-L-asp-L <-> L-Alanine + L-Aspartate in the cytosol. aminopeptidase (EC 3.4.13.18), encoded by 1408180_._3_._peg_._224 or (1408180_._3_._peg_._2491 or 1408180_._3_._peg_._2867).
- H2O + Ala-His <-> L-Alanine + L-Histidine in the cytosol. aminopeptidase (EC 3.4.13.18), encoded by 1408180_._3_._peg_._224 or (1408180_._3_._peg_._2491 or 1408180_._3_._peg_._2867).
- H2O + H+ + met-L-ala-L <-> L-Alanine + L-Methionine in the cytosol. methionyl aminopeptidase, encoded by 1408180_._3_._peg_._224 or (1408180_._3_._peg_._2491 or 1408180_._3_._peg_._2867).
- H2O + Gly-Met <-> Glycine + L-Methionine in the cytosol. aminopeptidase (EC 3.4.13.18), encoded by 1408180_._3_._peg_._224 or (1408180_._3_._peg_._2491 or 1408180_._3_._peg_._2867).
- H2O + Gly-Leu <-> Glycine + L-Leucine in the cytosol. Gly-Leu aminopeptidase (EC 3.4.11.2), encoded by 1408180_._3_._peg_._224 or (1408180_._3_._peg_._2491 or 1408180_._3_._peg_._2867).
- H2O + Glycodeoxycholate <-> Glycine + Deoxycholate in the cytosol. Glycodeoxycholate amidohydrolase (EC 3.5.1.24), encoded by 1408180_._3_._peg_._249.
- H2O + gly-asn-L <-> Glycine + L-Asparagine in the cytosol. methionyl aminopeptidase, encoded by 1408180_._3_._peg_._224 or (1408180_._3_._peg_._2491 or 1408180_._3_._peg_._2867).
- H2O + Taurodeoxycholate <-> Taurine + Deoxycholate in the cytosol. Taurodeoxycholate amidohydrolase (EC 3.5.1.24), encoded by 1408180_._3_._peg_._249.
- H2O + H+ + N(alpha)-Benzyloxycarbonyl-L-leucine <-> CO2 + L-Leucine + Phenylcarbinol in the cytosol. N(alpha)-Benzyloxycarbonyl-L-leucine urethanehydrolase (EC 3.5.1.64), encoded by 1408180_._3_._peg_._2800.
- H2O + 2 NAD + L-Histidinol <-> 2 NADH + 3 H+ + L-Histidine in the cytosol. L-Histidinol:NAD+ oxidoreductase (EC 1.1.1.23), encoded by 1408180_._3_._peg_._572.
- ATP + L-Tyrosine + L-Cysteine + 1-deoxy-D-xylulose5-phosphate -> H2O + CO2 + PPi + AMP + L-Alanine + 2 H+ + 4-Methyl-5--2-phosphoethyl-thiazole + 4-Hydroxy-benzylalcohol in the cytosol. thiazole phosphate synthesis, encoded by 1408180_._3_._peg_._427.
- H2O + O-Acylcarnitine <-> Carboxylic acid + H+ + Carnitine in the cytosol. O-Acylcarnitine acylhydrolase (EC 3.1.1.28), encoded by 1408180_._3_._peg_._33.
- H2O + Acyl-CoA <-> CoA + Carboxylic acid + 2 H+ in the cytosol. Acyl-CoA hydrolase (EC 3.1.2.18, 3.1.2.19, 3.1.2.20), encoded by 1408180_._3_._peg_._2711.
- 24 UDP-glucose + Palmitoyllipoteichoic acid (n=24), linked, unsubstituted <-> 24 UDP + Palmitoyllipoteichoic acid (n=24), linked, glucose substituted in the cytosol. palmitoyl-lipoteichoic acid synthesis (n=24), linked, glucose substituted (EC 2.4.1.52), encoded by 1408180_._3_._peg_._2219 or 1408180_._3_._peg_._2220 or 1408180_._3_._peg_._2870 or 1408180_._3_._peg_._2871 or 1408180_._3_._peg_._722 or 1408180_._3_._peg_._723.
- ATP + CoA + fa6 -> PPi + AMP + fa6coa in the cytosol. FACOAL160(ISO) (EC 6.2.1.3), encoded by 1408180_._3_._peg_._2382.
- CoA + 2 H+ + 14-methyl-pentadecanoyl-ACP <-> fa6coa + ACP in the cytosol. 14-methyl-pentadecanoyl-ACP:[acyl-carrier-protein] transferase (EC 2.3.1.0), encoded by 1408180_._3_._peg_._2062.
- CoA + Myristoyl-ACP <-> Myristoyl-CoA + ACP in the cytosol. [Acyl-carrier-protein] acetyltransferase, encoded by 1408180_._3_._peg_._2062.
- CoA + H+ + Octodecanoyl-ACP <-> strcoa + ACP in the cytosol. stearyl-ACP:[acyl-carrier-protein] transferase (EC 2.3.1.3), encoded by 1408180_._3_._peg_._2062.
- CoA + 2 H+ + 13-methyl-tetra-decanoyl-ACP <-> fa3coa + ACP in the cytosol. 13-methyl-tetra-decanoyl-ACP:[acyl-carrier-protein] transferase (EC 2.3.1.0), encoded by 1408180_._3_._peg_._2062.
- 2-Methylbutyryl-CoA + ACP <-> CoA + H+ + 2-methylbutyryl-ACP in the cytosol. 2-methylbutanoyl-CoA:[acyl-carrier-protein] transferase (EC 2.3.1.0), encoded by 1408180_._3_._peg_._2062.
- Malonyl-acyl-carrierprotein- + 2-methylbutyryl-ACP -> CO2 + ACP + 4-methyl-3-oxo-hexanoyl-ACP in the cytosol. 4-methyl-3-oxo-hexanoyl-ACP:malonyl-[acyl-carrier-protein] C-acyltransferase (decarboxylating) (EC 2.3.1.0), encoded by 1408180_._3_._peg_._2060 and 1408180_._3_._peg_._2065.
- Isobutyryl-CoA + ACP <-> CoA + H+ + isobutyryl-ACP in the cytosol. 2-methylpropionyl-CoA:[acyl-carrier-protein] transferase (EC 2.3.1.0), encoded by 1408180_._3_._peg_._2062.
- Malonyl-acyl-carrierprotein- + isobutyryl-ACP -> CO2 + ACP + 4-methyl-3-oxo-pentanoyl-ACP in the cytosol. 2-methylpropionyl-ACP:malonyl-[acyl-carrier-protein] C-acyltransferase (decarboxylating) (EC 2.3.1.0), encoded by 1408180_._3_._peg_._2060 and 1408180_._3_._peg_._2065.
- CoA + 2 H+ + 14-methyl-hexa-decanoyl-ACP <-> fa12coa + ACP in the cytosol. 14-methyl-hexa-decanoyl-ACP:[acyl-carrier-protein] transferase (EC 2.3.1.0), encoded by 1408180_._3_._peg_._2062.
- fa12coa + 1-anteisoheptadecanoyl-sn-glycerol 3-phosphate -> CoA + H+ + 1,2-dianteisoheptadecanoyl-sn-glycerol 3-phosphate in the cytosol. anteisoheptadecanoyl-1-acylglycerol-3-phosphate O-acyltransferase (EC 2.3.1.51), no gene assigned.
- ATP + 1,2-Dianteisoheptadecanoyl-sn-glycerol <-> ADP + 1,2-dianteisoheptadecanoyl-sn-glycerol 3-phosphate in the cytosol. anteisoheptadecanoyl-Diacylglycerol kinase (EC 2.7.1.107), encoded by 1408180_._3_._peg_._691.
- CTP + 1,2-dianteisoheptadecanoyl-sn-glycerol 3-phosphate <-> PPi + H+ + CDP-1,2-dianteisoheptadecanoylglycerol in the cytosol. anteisoheptadecanoyl-phosphatidate cytidylyltransferase (EC 2.7.7.41), encoded by 1408180_._3_._peg_._2829.
- Glycerol-3-phosphate + CDP-1,2-dianteisoheptadecanoylglycerol <-> CMP + Dianteisoheptadecanoylphosphatidylglycerophosphate in the cytosol. anteisoheptadecanoyl-CDPdiacylglycerol:sn-glycerol-3-phosphate 3-phosphatidyltransferase (EC 2.7.8.5), encoded by 1408180_._3_._peg_._50.
- H2O + Dianteisoheptadecanoylphosphatidylglycerophosphate -> Phosphate + H+ + Dianteisoheptadecanoylphosphatidylglycerol in the cytosol. anteisoheptadecanoyl-Phosphatidylglycerophosphate phosphohydrolase (EC 3.1.3.27), no gene assigned.
- 2 Dianteisoheptadecanoylphosphatidylglycerol -> Glycerol + Anteisoheptadecanoylcardiolipin (B. subtilis) in the cytosol. anteisoheptadecanoyl-cardiolipin synthase, no gene assigned.
- H2O + Glycerophosphoglycerol <-> H+ + Glycerol-3-phosphate + Glycerol in the cytosol. Glycerophosphodiester phosphodiesterase (Glycerophosphoglycerol) (EC 3.1.4.46), encoded by 1408180_._3_._peg_._1173 or 1408180_._3_._peg_._1345 or 1408180_._3_._peg_._2591.
- Glycerol-3-phosphate + CDP-1,2-diisopentadecanoylglycerol <-> CMP + Diisopentadecanoylphosphatidylglycerophosphate in the cytosol. isopentadecanoyl-CDPdiacylglycerol:sn-glycerol-3-phosphate 3-phosphatidyltransferase (EC 2.7.8.5), encoded by 1408180_._3_._peg_._50.
- Glycerol-3-phosphate + CDP-1,2-dianteisopentadecanoylglycerol <-> CMP + Dianteisopentadecanoylphosphatidylglycerophosphate in the cytosol. anteisopentadecanoyl-CDPdiacylglycerol:sn-glycerol-3-phosphate 3-phosphatidyltransferase (EC 2.7.8.5), encoded by 1408180_._3_._peg_._50.
- Glycerol-3-phosphate + CDP-1,2-dihexadecanoylglycerol <-> CMP + Phosphatidylglycerophosphate dihexadecanoyl in the cytosol. Phosphatidylglycerol synthase (n-C16:0) (EC 2.7.8.5), encoded by 1408180_._3_._peg_._50.
- Glycerol-3-phosphate + CDP-1,2-dioctadec-11-enoylglycerol <-> CMP + Phosphatidylglycerophosphate dioctadec-11-enoyl in the cytosol. Phosphatidylglycerol synthase (n-C18:1) (EC 2.7.8.5), encoded by 1408180_._3_._peg_._50.
- Glycerol-3-phosphate + CDP-1,2-diisohexadecanoylglycerol <-> CMP + Diisohexadecanoylphosphatidylglycerophosphate in the cytosol. isohexadecanoyl-CDPdiacylglycerol:sn-glycerol-3-phosphate 3-phosphatidyltransferase (EC 2.7.8.5), encoded by 1408180_._3_._peg_._50.
- Glycerol-3-phosphate + Menaquinone 8 -> Glycerone-phosphate + Menaquinol 8 in the cytosol. glycerol-3-phosphate dehydrogenase (menaquinone-8) (EC 1.1.99.5), encoded by 1408180_._3_._peg_._1009.
- Glycerol-3-phosphate + CDP-1,2-dioctadecanoylglycerol <-> CMP + Phosphatidylglycerophosphate dioctadecanoyl in the cytosol. Phosphatidylglycerol synthase (n-C18:0) (EC 2.7.8.5), encoded by 1408180_._3_._peg_._50.
- Glycerol-3-phosphate + CDP-1,2-ditetradec-7-enoylglycerol <-> CMP + Phosphatidylglycerophosphate ditetradec-7-enoyl in the cytosol. Phosphatidylglycerol synthase (n-C14:1) (EC 2.7.8.5), encoded by 1408180_._3_._peg_._50.
- Glycerol-3-phosphate + CDP-1,2-ditetradecanoylglycerol <-> CMP + Phosphatidylglycerophosphate ditetradecanoyl in the cytosol. Phosphatidylglycerol synthase (n-C14:0) (EC 2.7.8.5), encoded by 1408180_._3_._peg_._50.
- Glycerol-3-phosphate + CDP-1,2-diisoheptadecanoylglycerol <-> CMP + Diisoheptadecanoylphosphatidylglycerophosphate in the cytosol. isoheptadecanoyl-CDPdiacylglycerol:sn-glycerol-3-phosphate 3-phosphatidyltransferase (EC 2.7.8.5), encoded by 1408180_._3_._peg_._50.
- H2O + Diisoheptadecanoylphosphatidylglycerophosphate -> Phosphate + H+ + Diisoheptadecanoylphosphatidylglycerol in the cytosol. isoheptadecanoyl-Phosphatidylglycerophosphate phosphohydrolase (EC 3.1.3.27), no gene assigned.
- 2 Diisoheptadecanoylphosphatidylglycerol -> Glycerol + Isoheptadecanoylcardiolipin (B. subtilis) in the cytosol. isoheptadecanoyl-cardiolipin synthase, no gene assigned.
- Glycerol-3-phosphate + CDP-1,2-diisotetradecanoylglycerol <-> CMP + Diisotetradecanoylphosphatidylglycerophosphate in the cytosol. isotetradecanoyl-CDPdiacylglycerol:sn-glycerol-3-phosphate 3-phosphatidyltransferase (EC 2.7.8.5), encoded by 1408180_._3_._peg_._50.
- Glycerol-3-phosphate + CDP-1,2-didodecanoylglycerol <-> CMP + Phosphatidylglycerophosphate didodecanoyl in the cytosol. Phosphatidylglycerol synthase (n-C12:0) (EC 2.7.8.5), encoded by 1408180_._3_._peg_._50.
- Glycerol-3-phosphate + CDP-1,2-dihexadec-9-enoylglycerol <-> CMP + Phosphatidylglycerophosphate dihexadec-9-enoyl in the cytosol. Phosphatidylglycerol synthase (n-C16:1) (EC 2.7.8.5), encoded by 1408180_._3_._peg_._50.
- Glycerol-3-phosphate + fa12coa -> CoA + 1-anteisoheptadecanoyl-sn-glycerol 3-phosphate in the cytosol. anteisoheptadecanoyl-glycerol-3-phosphate O-acyltransferase (EC 2.3.1.15), no gene assigned.
- 2 H+ + Glycerol-3-phosphate + ocdca -> H2O + 2-octadecanoyl-sn-glycerol 3-phosphate in the cytosol. Lysophospholipase L2 (2-acylglycerophosphotidate, n-C18:0) (EC 3.1.1.5), no gene assigned.
- H+ + ocdca + 2-octadecanoyl-sn-glycerol 3-phosphate -> H2O + 1,2-dioctadecanoyl-sn-glycerol 3-phosphate in the cytosol. Phospholipase A1 (phosphatidate, n-C18:0) (periplasm) (EC 3.1.1.32), no gene assigned.
- CTP + 1,2-dioctadecanoyl-sn-glycerol 3-phosphate <-> PPi + H+ + CDP-1,2-dioctadecanoylglycerol in the cytosol. CDP-diacylglycerol synthetase (n-C18:0) (EC 2.7.7.41), encoded by 1408180_._3_._peg_._2829.
- ATP + 1,2-Diacyl-sn-glycerol dioctadecanoyl <-> ADP + 1,2-dioctadecanoyl-sn-glycerol 3-phosphate in the cytosol. diacylglycerol kinase (n-C18:0) (EC 2.7.1.107), encoded by 1408180_._3_._peg_._691.
- Glycerol-3-phosphate + fa11coa -> CoA + 1-isoheptadecanoyl-sn-glycerol 3-phosphate in the cytosol. isoheptadecanoyl-glycerol-3-phosphate O-acyltransferase (EC 2.3.1.15), no gene assigned.
- fa11coa + 1-isoheptadecanoyl-sn-glycerol 3-phosphate -> CoA + H+ + 1,2-diisoheptadecanoyl-sn-glycerol 3-phosphate in the cytosol. isoheptadecanoyl-1-acylglycerol-3-phosphate O-acyltransferase (EC 2.3.1.51), no gene assigned.
- ATP + 1,2-Diisoheptadecanoyl-sn-glycerol <-> ADP + 1,2-diisoheptadecanoyl-sn-glycerol 3-phosphate in the cytosol. isoheptadecanoyl-Diacylglycerol kinase (EC 2.7.1.107), encoded by 1408180_._3_._peg_._691.
- CTP + 1,2-diisoheptadecanoyl-sn-glycerol 3-phosphate <-> PPi + H+ + CDP-1,2-diisoheptadecanoylglycerol in the cytosol. isoheptadecanoyl-phosphatidate cytidylyltransferase (EC 2.7.7.41), encoded by 1408180_._3_._peg_._2829.
- L-Serine + CDP-1,2-diisoheptadecanoylglycerol -> CMP + 2 H+ + Diisoheptadecanoylphosphatidylserine in the cytosol. isoheptadecanoyl-CDPdiacylglycerol-serine O-phosphatidyltransferase (EC 2.7.8.8), no gene assigned.
- 2 H+ + Diisoheptadecanoylphosphatidylserine -> CO2 + Diisoheptadecanoylphosphatidylethanolamine in the cytosol. isoheptadecanoyl-phosphatidylserine decarboxylase (EC 4.1.1.65), no gene assigned.
- L-Serine + CDP-1,2-dianteisoheptadecanoylglycerol -> CMP + 2 H+ + Dianteisoheptadecanoylphosphatidylserine in the cytosol. anteisoheptadecanoyl-CDPdiacylglycerol-serine O-phosphatidyltransferase (EC 2.7.8.8), no gene assigned.
- 2 H+ + Dianteisoheptadecanoylphosphatidylserine -> CO2 + Dianteisoheptadecanoylphosphatidylethanolamine in the cytosol. anteisoheptadecanoyl-phosphatidylserine decarboxylase (EC 4.1.1.65), no gene assigned.
- CoA + 2 H+ + 12-methyl-tetra-decanoyl-ACP <-> fa4coa + ACP in the cytosol. 12-methyl-tetra-decanoyl-ACP:[acyl-carrier-protein] transferase (EC 2.3.1.0), encoded by 1408180_._3_._peg_._2062.
- CoA + 2 H+ + 12-methyl-tridecanoyl-ACP <-> fa1coa + ACP in the cytosol. 12-methyl-tridecanoyl-ACP:[acyl-carrier-protein] transferase (EC 2.3.1.0), encoded by 1408180_._3_._peg_._2062.
- CoA + 2 H+ + 15-methyl-hexa-decanoyl-ACP <-> fa11coa + ACP in the cytosol. 15-methyl-hexa-decanoyl-ACP:[acyl-carrier-protein] transferase (EC 2.3.1.0), encoded by 1408180_._3_._peg_._2062.
- Isovaleryl-CoA + ACP <-> CoA + H+ + isovaleryl-ACP in the cytosol. 3-methylbutanoyl-CoA:[acyl-carrier-protein] transferase (EC 2.3.1.0), encoded by 1408180_._3_._peg_._2062.
- Malonyl-acyl-carrierprotein- + isovaleryl-ACP -> CO2 + ACP + 5-methyl-3-oxo-hexanoyl-ACP in the cytosol. 3-methylbutanoyl-ACP:malonyl-[acyl-carrier-protein] C-acyltransferase (decarboxylating) (EC 2.3.1.0), encoded by 1408180_._3_._peg_._2060 and 1408180_._3_._peg_._2065.
- NADPH + H+ + 5-methyl-3-oxo-hexanoyl-ACP -> NADP + 5-methyl-3-hydroxy-hexanoyl-ACP in the cytosol. 5-methyl-3-oxo-hexanoyl-ACP:NADP+ oxidoreductase (EC 1.1.1.0), no gene assigned.
- 5-methyl-3-hydroxy-hexanoyl-ACP -> H2O + 5-methyl-trans-hex-2-enoyl-ACP in the cytosol. 5-methyl-3-hydroxy-hexanoyl-ACP hydro-lyase (EC 4.2.1.0), no gene assigned.
- NADPH + H+ + 5-methyl-trans-hex-2-enoyl-ACP -> NADP + 5-methyl-hexanoyl-ACP in the cytosol. 5-methyl-trans-hex-2-enoyl-ACP:NADP+ oxidoreductase (A-specific) (EC 1.3.1.0), no gene assigned.
- Malonyl-acyl-carrierprotein- + 5-methyl-hexanoyl-ACP -> CO2 + ACP + 7-methyl-3-oxo-octanoyl-ACP in the cytosol. 5-methyl-hexanoyl-ACP:malonyl-[acyl-carrier-protein] C-acyltransferase (decarboxylating) (EC 2.3.1.0), encoded by 1408180_._3_._peg_._2060 and 1408180_._3_._peg_._2065.
- NADPH + H+ + 7-methyl-3-oxo-octanoyl-ACP -> NADP + 7-methyl-3-hydroxy-octanoyl-ACP in the cytosol. 7-methyl-3-oxo-octanoyl-ACP:NADP+ oxidoreductase (EC 1.1.1.0), no gene assigned.
- 7-methyl-3-hydroxy-octanoyl-ACP -> H2O + 7-methyl-trans-oct-2-enoyl-ACP in the cytosol. 7-methyl-3-hydroxy-octanoyl-ACP hydro-lyase (EC 4.2.1.0), no gene assigned.
- NADPH + H+ + 7-methyl-trans-oct-2-enoyl-ACP -> NADP + 7-methyl-octanoyl-ACP in the cytosol. 7-methyl-trans-oct-2-enoyl-ACP:NADP+ oxidoreductase (A-specific) (EC 1.3.1.0), no gene assigned.
- Malonyl-acyl-carrierprotein- + 7-methyl-octanoyl-ACP -> CO2 + ACP + 9-methyl-3-oxo-decanoyl-ACP in the cytosol. 7-methyl-octanoyl-ACP:malonyl-[acyl-carrier-protein] C-acyltransferase (decarboxylating) (EC 2.3.1.0), encoded by 1408180_._3_._peg_._2060 and 1408180_._3_._peg_._2065.
- NADPH + H+ + 9-methyl-3-oxo-decanoyl-ACP -> NADP + 9-methyl-3-hydroxy-decanoyl-ACP in the cytosol. 9-methyl-3-oxo-decanoyl-ACP:NADP+ oxidoreductase (EC 1.1.1.0), no gene assigned.
- 9-methyl-3-hydroxy-decanoyl-ACP -> H2O + 9-methyl-trans-dec-2-enoyl-ACP in the cytosol. 9-methyl-3-hydroxy-decanoyl-ACP hydro-lyase (EC 4.2.1.0), no gene assigned.
- NADPH + H+ + 9-methyl-trans-dec-2-enoyl-ACP -> NADP + 9-methyl-decanoyl-ACP in the cytosol. 9-methyl-trans-dec-2-enoyl-ACP:NADP+ oxidoreductase (A-specific) (EC 1.3.1.0), no gene assigned.
- Malonyl-acyl-carrierprotein- + 9-methyl-decanoyl-ACP -> CO2 + ACP + 11-methyl-3-oxo-dodecanoyl-ACP in the cytosol. 9-methyl-decanoyl-ACP:malonyl-[acyl-carrier-protein] C-acyltransferase (decarboxylating) (EC 2.3.1.0), encoded by 1408180_._3_._peg_._2060 and 1408180_._3_._peg_._2065.
- NADPH + H+ + 11-methyl-3-oxo-dodecanoyl-ACP -> NADP + 11-methyl-3-hydroxy-dodecanoyl-ACP in the cytosol. 11-methyl-3-oxo-dodecanoyl-ACP:NADP+ oxidoreductase (EC 1.1.1.0), no gene assigned.
- 11-methyl-3-hydroxy-dodecanoyl-ACP -> H2O + 11-methyl-trans-dodec-2-enoyl-ACP in the cytosol. 11-methyl-3-hydroxy-dodecanoyl-ACP hydro-lyase (EC 4.2.1.0), no gene assigned.
- NADPH + H+ + 11-methyl-trans-dodec-2-enoyl-ACP -> NADP + 11-methyl-dodecanoyl-ACP in the cytosol. 11-methyl-trans-dodec-2-enoyl-ACP:NADP+ oxidoreductase (A-specific) (EC 1.3.1.0), no gene assigned.
- Malonyl-acyl-carrierprotein- + 11-methyl-dodecanoyl-ACP -> CO2 + ACP + 13-methyl-3-oxo-tetra-decanoyl-ACP in the cytosol. 11-methyl-dodecanoyl-ACP:malonyl-[acyl-carrier-protein] C-acyltransferase (decarboxylating) (EC 2.3.1.0), encoded by 1408180_._3_._peg_._2060 and 1408180_._3_._peg_._2065.
- NADPH + H+ + 13-methyl-3-oxo-tetra-decanoyl-ACP -> NADP + 13-methyl-3-hydroxy-tetra-decanoyl-ACP in the cytosol. 13-methyl-3-oxo-tetra-decanoyl-ACP:NADP+ oxidoreductase (EC 1.1.1.0), no gene assigned.
- 13-methyl-3-hydroxy-tetra-decanoyl-ACP -> H2O + 13-methyl-trans-tetra-dec-2-enoyl-ACP in the cytosol. 13-methyl-3-hydroxy-tetra-decanoyl-ACP hydro-lyase (EC 4.2.1.0), no gene assigned.
- NADPH + H+ + 13-methyl-trans-tetra-dec-2-enoyl-ACP -> NADP + 13-methyl-tetra-decanoyl-ACP in the cytosol. 13-methyl-trans-tetra-dec-2-enoyl-ACP:NADP+ oxidoreductase (A-specific) (EC 1.3.1.0), no gene assigned.
- Malonyl-acyl-carrierprotein- + 13-methyl-tetra-decanoyl-ACP -> CO2 + ACP + 15-methyl-3-oxo-hexa-decanoyl-ACP in the cytosol. 13-methyl-tetra-decanoyl-ACP:malonyl-[acyl-carrier-protein] C-acyltransferase (decarboxylating) (EC 2.3.1.0), encoded by 1408180_._3_._peg_._2060 and 1408180_._3_._peg_._2065.
- NADPH + H+ + 15-methyl-3-oxo-hexa-decanoyl-ACP -> NADP + 15-methyl-3-hydroxy-hexa-decanoyl-ACP in the cytosol. 15-methyl-3-oxo-hexa-decanoyl-ACP:NADP+ oxidoreductase (EC 1.1.1.0), no gene assigned.
- 15-methyl-3-hydroxy-hexa-decanoyl-ACP -> H2O + 15-methyl-trans-hexa-dec-2-enoyl-ACP in the cytosol. 15-methyl-3-hydroxy-hexa-decanoyl-ACP hydro-lyase (EC 4.2.1.0), no gene assigned.
- NADPH + H+ + 15-methyl-trans-hexa-dec-2-enoyl-ACP -> NADP + 15-methyl-hexa-decanoyl-ACP in the cytosol. 15-methyl-trans-hexa-dec-2-enoyl-ACP:NADP+ oxidoreductase (A-specific) (EC 1.3.1.0), no gene assigned.
- NADPH + H+ + 4-methyl-3-oxo-hexanoyl-ACP -> NADP + 4-methyl-3-hydroxy-hexanoyl-ACP in the cytosol. 4-methyl-3-oxo-hexanoyl-ACP:NADP+ oxidoreductase (EC 1.1.1.0), no gene assigned.
- 4-methyl-3-hydroxy-hexanoyl-ACP -> H2O + 4-methyl-trans-hex-2-enoyl-ACP in the cytosol. 4-methyl-3-hydroxy-hexanoyl-ACP hydro-lyase (EC 4.2.1.0), no gene assigned.
- NADPH + H+ + 4-methyl-trans-hex-2-enoyl-ACP -> NADP + 4-methyl-hexanoyl-ACP in the cytosol. 4-methyl-trans-hex-2-enoyl-ACP:NADP+ oxidoreductase (A-specific) (EC 1.3.1.0), no gene assigned.
- Malonyl-acyl-carrierprotein- + 4-methyl-hexanoyl-ACP -> CO2 + ACP + 6-methyl-3-oxo-octanoyl-ACP in the cytosol. 4-methyl-hexanoyl-ACP:malonyl-[acyl-carrier-protein] C-acyltransferase (decarboxylating) (EC 2.3.1.0), encoded by 1408180_._3_._peg_._2060 and 1408180_._3_._peg_._2065.
- NADPH + H+ + 6-methyl-3-oxo-octanoyl-ACP -> NADP + 6-methyl-3-hydroxy-octanoyl-ACP in the cytosol. 6-methyl-3-oxo-octanoyl-ACP:NADP+ oxidoreductase (EC 1.1.1.0), no gene assigned.
- 6-methyl-3-hydroxy-octanoyl-ACP -> H2O + 6-methyl-trans-oct-2-enoyl-ACP in the cytosol. 6-methyl-3-hydroxy-octanoyl-ACP hydro-lyase (EC 4.2.1.0), no gene assigned.
- NADPH + H+ + 6-methyl-trans-oct-2-enoyl-ACP -> NADP + 6-methyl-octanoyl-ACP in the cytosol. 6-methyl-trans-oct-2-enoyl-ACP:NADP+ oxidoreductase (A-specific) (EC 1.3.1.0), no gene assigned.
- Malonyl-acyl-carrierprotein- + 6-methyl-octanoyl-ACP -> CO2 + ACP + 8-methyl-3-oxo-decanoyl-ACP in the cytosol. 6-methyl-octanoyl-ACP:malonyl-[acyl-carrier-protein] C-acyltransferase (decarboxylating) (EC 2.3.1.0), encoded by 1408180_._3_._peg_._2060 and 1408180_._3_._peg_._2065.
- NADPH + H+ + 8-methyl-3-oxo-decanoyl-ACP -> NADP + 8-methyl-3-hydroxy-decanoyl-ACP in the cytosol. 8-methyl-3-oxo-decanoyl-ACP:NADP+ oxidoreductase (EC 1.1.1.0), no gene assigned.
- 8-methyl-3-hydroxy-decanoyl-ACP -> H2O + 8-methyl-trans-dec-2-enoyl-ACP in the cytosol. 8-methyl-3-hydroxy-decanoyl-ACP hydro-lyase (EC 4.2.1.0), no gene assigned.
- NADPH + H+ + 8-methyl-trans-dec-2-enoyl-ACP -> NADP + 8-methyl-decanoyl-ACP in the cytosol. 8-methyl-trans-dec-2-enoyl-ACP:NADP+ oxidoreductase (A-specific) (EC 1.3.1.0), no gene assigned.
- Malonyl-acyl-carrierprotein- + 8-methyl-decanoyl-ACP -> CO2 + ACP + 10-methyl-3-oxo-dodecanoyl-ACP in the cytosol. 8-methyl-decanoyl-ACP:malonyl-[acyl-carrier-protein] C-acyltransferase (decarboxylating) (EC 2.3.1.0), encoded by 1408180_._3_._peg_._2060 and 1408180_._3_._peg_._2065.
- NADPH + H+ + 10-methyl-3-oxo-dodecanoyl-ACP -> NADP + 10-methyl-3-hydroxy-dodecanoyl-ACP in the cytosol. 10-methyl-3-oxo-dodecanoyl-ACP:NADP+ oxidoreductase (EC 1.1.1.0), no gene assigned.
- 10-methyl-3-hydroxy-dodecanoyl-ACP -> H2O + 10-methyl-trans-dodec-2-enoyl-ACP in the cytosol. 10-methyl-3-hydroxy-dodecanoyl-ACP hydro-lyase (EC 4.2.1.0), no gene assigned.
- NADPH + H+ + 10-methyl-trans-dodec-2-enoyl-ACP -> NADP + 10-methyl-dodecanoyl-ACP in the cytosol. 10-methyl-trans-dodec-2-enoyl-ACP:NADP+ oxidoreductase (A-specific) (EC 1.3.1.0), no gene assigned.
- Malonyl-acyl-carrierprotein- + 10-methyl-dodecanoyl-ACP -> CO2 + ACP + 12-methyl-3-oxo-tetra-decanoyl-ACP in the cytosol. 10-methyl-dodecanoyl-ACP:malonyl-[acyl-carrier-protein] C-acyltransferase (decarboxylating) (EC 2.3.1.0), encoded by 1408180_._3_._peg_._2060 and 1408180_._3_._peg_._2065.
- NADPH + H+ + 12-methyl-3-oxo-tetra-decanoyl-ACP -> NADP + 12-methyl-3-hydroxy-tetra-decanoyl-ACP in the cytosol. 12-methyl-3-oxo-tetra-decanoyl-ACP:NADP+ oxidoreductase (EC 1.1.1.0), no gene assigned.
- 12-methyl-3-hydroxy-tetra-decanoyl-ACP -> H2O + 12-methyl-trans-tetra-dec-2-enoyl-ACP in the cytosol. 12-methyl-3-hydroxy-tetra-decanoyl-ACP hydro-lyase (EC 4.2.1.0), no gene assigned.
- NADPH + H+ + 12-methyl-trans-tetra-dec-2-enoyl-ACP -> NADP + 12-methyl-tetra-decanoyl-ACP in the cytosol. 12-methyl-trans-tetra-dec-2-enoyl-ACP:NADP+ oxidoreductase (A-specific) (EC 1.3.1.0), no gene assigned.
- Malonyl-acyl-carrierprotein- + 12-methyl-tetra-decanoyl-ACP -> CO2 + ACP + 14-methyl-3-oxo-hexa-decanoyl-ACP in the cytosol. 12-methyl-tetra-decanoyl-ACP:malonyl-[acyl-carrier-protein] C-acyltransferase (decarboxylating) (EC 2.3.1.0), encoded by 1408180_._3_._peg_._2060 and 1408180_._3_._peg_._2065.
- NADPH + H+ + 14-methyl-3-oxo-hexa-decanoyl-ACP -> NADP + 14-methyl-3-hydroxy-hexa-decanoyl-ACP in the cytosol. 14-methyl-3-oxo-hexa-decanoyl-ACP:NADP+ oxidoreductase (EC 1.1.1.0), no gene assigned.
- 14-methyl-3-hydroxy-hexa-decanoyl-ACP -> H2O + 14-methyl-trans-hexa-dec-2-enoyl-ACP in the cytosol. 14-methyl-3-hydroxy-hexa-decanoyl-ACP hydro-lyase (EC 4.2.1.0), no gene assigned.
- NADPH + H+ + 14-methyl-trans-hexa-dec-2-enoyl-ACP -> NADP + 14-methyl-hexa-decanoyl-ACP in the cytosol. 14-methyl-trans-hexa-dec-2-enoyl-ACP:NADP+ oxidoreductase (A-specific) (EC 1.3.1.0), no gene assigned.
- -> DNA replication in the cytosol. DNA replication, encoded by (1408180_._3_._peg_._1886 or 1408180_._3_._peg_._1888 or 1408180_._3_._peg_._1890 or 1408180_._3_._peg_._2948) and 1408180_._3_._peg_._188 and 1408180_._3_._peg_._1891 and 1408180_._3_._peg_._1892 and 1408180_._3_._peg_._1896 and 1408180_._3_._peg_._1897 and 1408180_._3_._peg_._2192 and 1408180_._3_._peg_._2198 and 1408180_._3_._peg_._2453 and 1408180_._3_._peg_._2474 and 1408180_._3_._peg_._2555 and 1408180_._3_._peg_._462 and 1408180_._3_._peg_._498 and 1408180_._3_._peg_._505 and 1408180_._3_._peg_._506 and 1408180_._3_._peg_._517 and 1408180_._3_._peg_._539 and 1408180_._3_._peg_._547 and 1408180_._3_._peg_._548.
- ATP + Guanidinoethyl methyl phosphate <-> ADP + H+ + N'-Phosphoguanidinoethyl methyl phosphate in the cytosol. ATP:guanidinoethyyl-methyl-phosphate phosphotransferase (EC 2.7.3.7), encoded by 1408180_._3_._peg_._1506.
- ATP + H+ + ribose-5-phosphate <-> ADP + Ribose 1,5-bisphosphate in the cytosol. ATP:D-ribose-5-phosphate 1-phosphotransferase (EC 2.7.1.18), encoded by 1408180_._3_._peg_._289.
- 24 UDP-glucose + Isopentadecanoyllipoteichoic acid (n=24), linked, unsubstituted <-> 24 UDP + Isopentadecanoyllipoteichoic acid (n=24), linked, glucose substituted in the cytosol. isopentadecanoyl-lipoteichoic acid synthesis (n=24), linked, glucose substituted (EC 2.4.1.52), encoded by 1408180_._3_._peg_._2219 or 1408180_._3_._peg_._2220 or 1408180_._3_._peg_._2870 or 1408180_._3_._peg_._2871 or 1408180_._3_._peg_._722 or 1408180_._3_._peg_._723.
- CMP-N-acetylneuraminate + GT1a <-> CMP + H+ + GQ1 in the cytosol. rxn03463 (EC 2.4.99.8), encoded by 1408180_._3_._peg_._2483.
- Neu5Ac + GT1b <-> H2O + GQ1 in the cytosol. Acylneuraminyl hydrolase (EC 3.2.1.18), encoded by 1408180_._3_._peg_._1052.
- H2O + LACT <-> D-Glucose + Galactose in the cytosol. Lactose galactohydrolase (EC 3.2.1.108, 3.2.1.23), encoded by 1408180_._3_._peg_._2877 or 1408180_._3_._peg_._2877.
- H2O + Maltopentaose <-> D-Glucose + Maltotetraose in the cytosol. Maltodextrin glucosidase (maltopentaose), encoded by 1408180_._3_._peg_._1430 or 1408180_._3_._peg_._808 or 1408180_._3_._peg_._809.
- 2 H+ + 2 Glucose-1-phosphate <-> D-Glucose + D-glucose-1,6-biphosphate in the cytosol. D-Glucose-1-phosphate:D-glucose-1-phosphate 6-phosphotransferase (EC 2.7.1.41), encoded by 1408180_._3_._peg_._1413 or 1408180_._3_._peg_._1845.
- H2O + Maltohexaose <-> D-Glucose + Maltopentaose in the cytosol. Maltodextrin glucosidase (maltohexaose), encoded by 1408180_._3_._peg_._1430 or 1408180_._3_._peg_._808 or 1408180_._3_._peg_._809.
- H2O + Maltotetraose <-> D-Glucose + Amylotriose in the cytosol. Maltodextrin glucosidase (maltotetraose), encoded by 1408180_._3_._peg_._1430 or 1408180_._3_._peg_._808 or 1408180_._3_._peg_._809.
- D-Glucose <-> D-Fructose in the cytosol. D-glucose aldose-ketose-isomerase (EC 5.3.1.5), encoded by 1408180_._3_._peg_._260.
- H2O + Maltoheptaose <-> D-Glucose + Maltohexaose in the cytosol. Maltodextrin glucosidase (maltoheptaose), encoded by 1408180_._3_._peg_._1430 or 1408180_._3_._peg_._808 or 1408180_._3_._peg_._809.
- H2O + alpha-Methyl-D-glucoside <-> D-Glucose + Methanol in the cytosol. beta-glucosidase (methyl-alpha-D-glucoside) (EC 3.2.1.21), encoded by 1408180_._3_._peg_._1052.
- H2O + beta-Methylglucoside <-> D-Glucose + Methanol in the cytosol. beta-glucosidase (EC 3.2.1.21), encoded by 1408180_._3_._peg_._1052.
- H2O + GA1 <-> Galactose + GA2 in the cytosol. Gal-beta1->3GalNAc-beta1->4Gal-beta1->4Glc-beta1->1'Cer galactohydrolase (EC 3.2.1.23), encoded by 1408180_._3_._peg_._2877.
- H2O + GM2 <-> Neu5Ac + GA2 in the cytosol. rxn06752 (EC 3.2.1.18), encoded by 1408180_._3_._peg_._1052.
- Neu5Ac + LacCer <-> H2O + GM3 in the cytosol. rxn06394 (EC 3.2.1.18), encoded by 1408180_._3_._peg_._1052.
- H2O + GT1b <-> Neu5Ac + GD1b in the cytosol. rxn03467 (EC 3.2.1.18), encoded by 1408180_._3_._peg_._1052.
- Neu5Ac + GM1 <-> H2O + GD1a in the cytosol. rxn06760 (EC 3.2.1.18), encoded by 1408180_._3_._peg_._1052.
- CMP-N-acetylneuraminate + GD1a <-> CMP + H+ + GT1b in the cytosol. rxn03185 (EC 2.4.99.8), encoded by 1408180_._3_._peg_._2483.